SRR9222208.asm1 (Gibbons-Lab/2021_microbiome_course_data): Transport of unknown mechanism
Organism: an organism or community that the file does not name
3 reactions.
The model file names no subsystems; reactions are grouped by the subsystem or pathway that their identifiers have in BiGG, VMH, KEGG or MetaCyc, so a group may be only a fragment of its pathway.

reaction | equation | compartment | EC | gene rule | PMID
Acetamide transport, extracellular | Acetamide [extracellular space] -> Acetamide [cytosol] | several | - | - | -
DHPt | 4,5-dihydroxy-2,3-pentanedione [cytosol] -> 4,5-dihydroxy-2,3-pentanedione [extracellular space] | several | - | - | -
IBTOLt | Isobutanol [cytosol] -> Isobutanol [extracellular space] | several | - | - | -